EMBL GEMs Escherichia coli O104 H4 str 2011C 3493: Tyrosine, Tryptophan, and Phenylalanine Metabolism
Organism: Escherichia coli O104 H4 str 2011C 3493
22 reactions and 27 genes.
The model file names no subsystems; reactions are grouped by the subsystem or pathway that their identifiers have in BiGG, VMH, KEGG or MetaCyc, so a group may be only a fragment of its pathway.

- D-Erythrose 4-phosphate + H2O + Phosphoenolpyruvate => 2-Dehydro-3-deoxy-D-arabino-heptonate 7-phosphate + Phosphate in the cytosol. 3-deoxy-D-arabino-heptulosonate 7-phosphate synthetase (EC 2.5.1.54), encoded by YP_006777993.1 or YP_006779033.1 or YP_006780254.1.
- 2-Dehydro-3-deoxy-D-arabino-heptonate 7-phosphate => 3-Dehydroquinate + Phosphate in the cytosol. 3-dehydroquinate synthase (EC 4.2.3.4), encoded by YP_006777155.1.
- 3-Dehydroquinate => 3-Dehydroshikimate + H2O in the cytosol. 3-dehydroquinate dehydratase, irreversible (EC 4.2.1.10), encoded by YP_006779045.1.
- 3-Dehydroshikimate + H+ + Nicotinamide adenine dinucleotide phosphate - reduced <=> Nicotinamide adenine dinucleotide phosphate + Shikimate in the cytosol. Shikimate dehydrogenase (EC 1.1.1.282), encoded by YP_006777249.1 or YP_006779046.1.
- ATP + Shikimate => ADP + H+ + Shikimate 5-phosphate in the cytosol. Shikimate kinase (EC 2.7.1.71), encoded by YP_006777154.1 or YP_006780583.1.
- Phosphoenolpyruvate + Shikimate 5-phosphate <=> 5-O-(1-Carboxyvinyl)-3-phosphoshikimate + Phosphate in the cytosol. 3-phosphoshikimate 1-carboxyvinyltransferase (EC 2.5.1.19), encoded by YP_006780036.1.
- 5-O-(1-Carboxyvinyl)-3-phosphoshikimate => Chorismate + Phosphate in the cytosol. Chorismate synthase (EC 4.2.3.5), encoded by YP_006778277.1.
- Chorismate + L-Glutamine => Anthranilate + L-Glutamate + H+ + Pyruvate in the cytosol. Anthranilate synthase (EC 4.1.3.27), encoded by YP_006779491.1 and YP_006779492.1.
- Anthranilate + 5-Phospho-alpha-D-ribose 1-diphosphate => Diphosphate + N-(5-Phospho-D-ribosyl)anthranilate in the cytosol. Anthranilate phosphoribosyltransferase (EC 2.4.2.18), encoded by YP_006779492.1 or YP_006780144.1.
- N-(5-Phospho-D-ribosyl)anthranilate => 1-(2-Carboxyphenylamino)-1-deoxy-D-ribulose 5-phosphate in the cytosol. Phosphoribosylanthranilate isomerase (irreversible) (EC 5.3.1.24), encoded by YP_006779493.1.
- 1-(2-Carboxyphenylamino)-1-deoxy-D-ribulose 5-phosphate + H+ => C'-(3-Indolyl)-glycerol 3-phosphate + CO2 + H2O in the cytosol. Indole-3-glycerol-phosphate synthase (EC 4.1.1.48), encoded by YP_006779493.1.
- C'-(3-Indolyl)-glycerol 3-phosphate + L-Serine => Glyceraldehyde 3-phosphate + H2O + L-Tryptophan in the cytosol. Tryptophan synthase (indoleglycerol phosphate) (EC 4.2.1.20), encoded by YP_006779494.1 and YP_006779495.1.
- H2O + L-Tryptophan <=> Indole + Ammonium + Pyruvate in the cytosol. Tryptophanase (L-tryptophan) (EC 4.1.99.1), encoded by YP_006781705.1.
- Indole + L-Serine => H2O + L-Tryptophan in the cytosol. Tryptophan synthase (indole) (EC 4.2.1.20), encoded by YP_006779494.1 and YP_006779495.1.
- C'-(3-Indolyl)-glycerol 3-phosphate => Glyceraldehyde 3-phosphate + Indole in the cytosol. Tryptophan synthase (indoleglycerol phosphate) (EC 4.2.1.20), encoded by YP_006779494.1 and YP_006779495.1.
- 2-Oxoglutarate + L-Phenylalanine <=> L-Glutamate + Phenylpyruvate in the cytosol. Phenylalanine transaminase (EC 2.6.1.9), encoded by YP_006779348.1 or YP_006780015.1 or YP_006780389.1 or YP_006781027.1 or YP_006781366.1 or YP_006781649.1.
- 2-Oxoglutarate + L-Tyrosine <=> 3-(4-Hydroxyphenyl)pyruvate + L-Glutamate in the cytosol. Tyrosine transaminase (EC 2.6.1.1, 2.6.1.5, 2.6.1.57), encoded by YP_006779348.1 or YP_006780015.1 or YP_006780389.1 or YP_006781366.1.
- Chorismate => Prephenate in the cytosol. Chorismate mutase (EC 5.4.99.5), encoded by YP_006777994.1 or YP_006777995.1.
- Nicotinamide adenine dinucleotide + Prephenate => 3-(4-Hydroxyphenyl)pyruvate + CO2 + Nicotinamide adenine dinucleotide - reduced in the cytosol. Prephenate dehydrogenase (EC 1.3.1.12), encoded by YP_006777994.1.
- H+ + Prephenate => CO2 + H2O + Phenylpyruvate in the cytosol. Prephenate dehydratase (EC 4.2.1.91), encoded by YP_006777995.1.
- Nicotinamide adenine dinucleotide + Quinate <=> 3-Dehydroquinate + 2 H+ + Nicotinamide adenine dinucleotide - reduced in the cytosol. Quinate dehydrogenase (EC 1.1.1.282), encoded by YP_006779046.1.
- H2O + Phosphotyrosine => Phosphate + L-Tyrosine in the periplasm. Phospho-L-tyrosine phosphatase (periplasmic), encoded by YP_006781364.1.

Genes: YP_006779492.1, YP_006780144.1, YP_006779491.1, YP_006777994.1, YP_006777995.1, YP_006778277.1, YP_006777993.1, YP_006779033.1, YP_006780254.1, YP_006777155.1, YP_006779045.1, YP_006779493.1, YP_006779348.1, YP_006780015.1, YP_006780389.1, YP_006781027.1, YP_006781366.1, YP_006781649.1, YP_006780036.1, YP_006779046.1, YP_006777249.1, YP_006777154.1, YP_006780583.1, YP_006781705.1, YP_006779494.1, YP_006779495.1, YP_006781364.1